One subsystem of Lactobacillus gasseri SV-16A-US (Tjmoutinho/Lactobacillus), a genome-scale metabolic model of Lactobacillus gasseri: 10 reactions and 9 genes.
The model file names no subsystems; reactions are grouped by the subsystem or pathway that their identifiers have in BiGG, VMH, KEGG or MetaCyc, so a group may be only a fragment of its pathway.

reaction | equation | compartment | EC | gene rule | PMID
alpha,alpha-Trehalose:orthophosphate beta-D-glucosyltransferase | Phosphate + TRHL <-> D-Glucose + beta-D-Glucose 1-phosphate | cytosol | 2.4.1.64 | 575604_._3_._peg_._1335 | -
Maltose:phosphate 1-beta-D-glucosyltransferase | Phosphate + Maltose <-> D-Glucose + beta-D-Glucose 1-phosphate | cytosol | 2.4.1.8 | 575604_._3_._peg_._1335 | -
alpha,alpha-Trehalose-6-phosphate phosphoglucohydrolase | H2O + Trehalose 6-phosphate <-> D-Glucose + D-glucose-6-phosphate | cytosol | 3.2.1.122, 3.2.1.93 | 575604_._3_._peg_._65 or 575604_._3_._peg_._81 | -
Maltodextrin glucosidase (maltotriose) | H2O + Amylotriose <-> D-Glucose + Maltose | cytosol | 2.4.1.8, 3.2.1.20 | 575604_._3_._peg_._1337 | -
alpha,alpha-Trehalose glucohydrolase | H2O + TRHL <-> 2 D-Glucose | cytosol | 3.2.1.28 | 575604_._3_._peg_._392 | -
maltose glucohydrolase | H2O + Maltose -> 2 D-Glucose | cytosol | 3.2.1.20 | 575604_._3_._peg_._1337 or 575604_._3_._peg_._1717 | -
beta-D-Glucose 1-phosphate 1,6-phosphomutase | beta-D-Glucose 1-phosphate <-> beta-D-Glucose 6-phosphate | cytosol | 5.4.2.6 | 575604_._3_._peg_._1334 or 575604_._3_._peg_._1334 | -
cellobiose glucohydrolase | H2O + CELB -> 2 beta-D-Glucose | cytosol | 3.2.1.21 | 575604_._3_._peg_._1139 | -
3-phospho-D-glyceroyl-phosphate:alpha-D-glucose-1-phosphate 6-phosphotransferase | H+ + Glucose-1-phosphate + 1,3-Bisphospho-D-glycerate <-> 3-Phosphoglycerate + alpha-D-glucose-1,6-biphosphate | cytosol | 2.7.1.106 | 575604_._3_._peg_._317 | -
cellobiose glucohydrolase | H2O + CELB -> 2 D-Glucose | cytosol | 3.2.1.21, 3.2.1.74 | 575604_._3_._peg_._1139 | -

Genes: 575604_._3_._peg_._1337, 575604_._3_._peg_._1717, 575604_._3_._peg_._1335, 575604_._3_._peg_._1139, 575604_._3_._peg_._317, 575604_._3_._peg_._1334, 575604_._3_._peg_._65, 575604_._3_._peg_._81, 575604_._3_._peg_._392

Subsystem: Starch and sucrose metabolism